# Phosphatidylcholine Biosynthesis PC(22:5(7Z,10Z,13Z,16Z,19Z)/22:0) (SMP0166741, PW168410)

Organism: Rattus norvegicus
Category: Metabolite Pathway / Metabolic
Propagated by homology from PW015831

## Description
Phosphatidylcholines (PC) are a class of phospholipids that incorporate a phosphocholine headgroup into a diacylglycerol backbone. They are the most abundant phospholipid in eukaryotic cell membranes and has both structural and signalling roles. In eukaryotes, there exist two phosphatidylcholine biosynthesis pathways: the Kennedy pathway and the methylation pathway. The Kennedy pathway begins with the direct phosphorylation of free choline into phosphocholine followed by conversion into CDP-choline and subsequently phosphatidylcholine. It is the major synthesis route in animals. The methylation pathway involves the 3 successive methylations of phosphatidylethanolamine to form phosphatidylcholine. The first reaction of the Kennedy pathway involves the cytosol-localized enzyme choline/ethanolamine kinase catalyzing the conversion of choline into phosphocholine. Second, choline-phosphate cytidylyltransferase, localized to the endoplasmic reticulum membrane, catalyzes the conversion of phosphocholine to CDP-choline. Last, choline/ethanolaminephosphotransferase catalyzes phosphatidylcholine biosynthesis from CDP-choline. It requires either magnesium or manganese ions as cofactors. A parallel Kennedy pathway forms phosphatidylethanolamine from ethanolamine - the only difference being a different enzyme, ethanolamine-phosphate cytidylyltransferase, catalyzing the second step. Phosphatidylethanolamine is also synthesized from phosphatidylserine in the mitochondrial membrane by phosphatidylserine decarboxylase. Phosphatidylethanolamine funnels into the methylation pathway in which phosphatidylethanolamine N-methyltransferase (PEMT) then catalyzes three sequential N-methylation steps to convert phosphatidylethanolamine to phosphatidylcholine. PEMT uses S-adenosyl-L-methionine as a methyl donor.

## Reactions among these elements
1. Ethanolamine + Adenosine triphosphate => O-Phosphoethanolamine + Adenosine diphosphate + Hydrogen Ion; catalyst: Choline/ethanolamine kinase (Chka)
2. Cytidine triphosphate + O-Phosphoethanolamine => Pyrophosphate + CDP-ethanolamine; catalyst: Ethanolamine-phosphate cytidylyltransferase (Pcyt2)
3. CDP-ethanolamine + DG(22:5(7Z,10Z,13Z,16Z,19Z)/22:0/0:0) => Cytidine monophosphate + PE(22:5(7Z,10Z,13Z,16Z,19Z)/22:0); catalyst: Choline/ethanolaminephosphotransferase
4. S-Adenosylmethionine + PE(22:5(7Z,10Z,13Z,16Z,19Z)/22:0) => S-Adenosylhomocysteine + PE-NMe(22:5(7Z,10Z,13Z,16Z,19Z)/22:0); catalyst: Phosphatidylethanolamine N-methyltransferase
5. PE-NMe(22:5(7Z,10Z,13Z,16Z,19Z)/22:0) + S-Adenosylmethionine => PE-NMe2(22:5(7Z,10Z,13Z,16Z,19Z)/22:0) + S-Adenosylhomocysteine; catalyst: Phosphatidylethanolamine N-methyltransferase
6. S-Adenosylmethionine + PE-NMe2(22:5(7Z,10Z,13Z,16Z,19Z)/22:0) => S-Adenosylhomocysteine + PC(22:5(7Z,10Z,13Z,16Z,19Z)/22:0); catalyst: Phosphatidylethanolamine N-methyltransferase
7. Choline + Adenosine triphosphate => Phosphorylcholine + Adenosine diphosphate; catalyst: Choline/ethanolamine kinase (Chka)
8. Phosphorylcholine + Cytidine triphosphate + Hydrogen Ion => CDP-Choline + Pyrophosphate; catalyst: Choline-phosphate cytidylyltransferase (Pcyt1a)
9. CDP-Choline + DG(22:5(7Z,10Z,13Z,16Z,19Z)/22:0/0:0) => Cytidine monophosphate + Hydrogen Ion + PC(22:5(7Z,10Z,13Z,16Z,19Z)/22:0); catalyst: Choline/ethanolaminephosphotransferase
10. Phosphorylcholine => CDP-Choline; catalyst: Choline-phosphate cytidylyltransferase A (Pcyt2)
11. PS(22:5(7Z,10Z,13Z,16Z,19Z)/22:0) => PE(22:5(7Z,10Z,13Z,16Z,19Z)/22:0) + Carbon dioxide; catalyst: Phosphatidylserine decarboxylase

## Proteins
Ethanolamine-phosphate cytidylyltransferase (Pcyt2, Q6AZ30); Ethanolamine-phosphate cytidylyltransferase (Pcyt2, O88637); Phosphatidylethanolamine N-methyltransferase (Pemt, Q08388); Phosphatidylethanolamine N-methyltransferase (Pemt, Q5BK89); Choline-phosphate cytidylyltransferase; Choline/ethanolamine kinase; Choline/EthanolaminePhosphoTransferase

## Genes in the diagram
Pcyt1b, Etnk2, Selenoi, Pisd

## Metabolites
Adenosine diphosphate; Adenosine triphosphate; Carbon dioxide; CDP-Choline; CDP-ethanolamine; Choline; Cytidine monophosphate; Cytidine triphosphate; DG(22:5(7Z,10Z,13Z,16Z,19Z)/22:0/0:0); Ethanolamine; Hydrogen Ion; O-Phosphoethanolamine; PC(22:5(7Z,10Z,13Z,16Z,19Z)/22:0); PE(22:5(7Z,10Z,13Z,16Z,19Z)/22:0); PE-NMe(22:5(7Z,10Z,13Z,16Z,19Z)/22:0); PE-NMe2(22:5(7Z,10Z,13Z,16Z,19Z)/22:0); Phosphorylcholine; PS(22:5(7Z,10Z,13Z,16Z,19Z)/22:0); Pyrophosphate; S-Adenosylhomocysteine; S-Adenosylmethionine

## References
PMID 10493918, PMID 15489334, PMID 22673903, PMID 15057822, PMID 15632090